AGORA2 Klebsiella oxytoca KCTC 1686: Squalene and cholesterol synthesis
Organism: Klebsiella oxytoca KCTC 1686
3 reactions and 5 genes.
Reactions are grouped by the subsystem they have in other AGORA2 strains.

- CoA + H+ + Hydroxymethylglutaryl-CoA ⇌ Acetoacetyl-CoA + Acetyl-CoA + H2O in the cytoplasm. Hydroxymethylglutaryl CoA synthase (EC 2.3.3.10), encoded by g.23273.CDS.5357. MetaNetX MNXR100660.
- Isopentenyl diphosphate ⇌ Dimethylallyl diphosphate in the cytoplasm. Isopentenyl-Diphosphate D-Isomerase (EC 5.3.3.2), encoded by g.23273.CDS.748. Rhea 23287; KEGG R01123; MetaNetX MNXR100796.
- ATP + (R)-mevalonate → (R)-5-phosphonatomevalonate(3-) + ADP + H+ in the cytoplasm. Mevalonate Kinase (ATP) Cytosol, encoded by g.23273.CDS.2920 or g.23273.CDS.587 or g.23273.CDS.4166. MetaNetX MNXR3507.